SRR9222076.asm1 (Gibbons-Lab/2021_microbiome_course_data): Glycine, serine and threonine metabolism
Organism: an organism or community that the file does not name
9 reactions and 10 genes.
The model file names no subsystems; reactions are grouped by the subsystem or pathway that their identifiers have in BiGG, VMH, KEGG or MetaCyc, so a group may be only a fragment of its pathway.

1. ALAS
   Glycine + H+ + Succinyl-CoA <-> 5-Amino-4-oxopentanoate + CO2 + CoA  (cytosol)

2. CHOLD3
   Choline + NADP+ -> Betaine aldehyde + H+ + NADPH  (cytosol)
   Genes: k141_81_19

3. Betaine-aldehyde dehydrogenase, EC 1.2.1.8
   Betaine aldehyde + H2O + NAD+ -> Glycine betaine + 2 H+ + NADH  (cytosol)
   Genes: k141_159_48 or k141_160_15

4. Glycine-cleavage complex, EC 1.4.4.2
   Glycine + H+ + Lipoylprotein S2X -> S Aminomethyldihydrolipoylprotein CH6NS2X + CO2  (cytosol)
   Genes: k141_154_33 or k141_154_34 or (k141_154_33 and k141_154_34) or (k141_154_33 and k141_154_34 and k141_154_35) or (k141_154_33 and k141_154_34 and k141_154_35 and k141_81_27)

5. 2-Oxobutanoate dehydrogenase, cytosolic
   2-Oxobutanoate + CoA + NAD+ -> CO2 + NADH + Propanoyl-CoA  (cytosol)
   Genes: k141_154_31 or k141_81_27

6. SERDA
   L-Serine -> 2-aminoprop-2-enoate + H2O + H+  (cytosol)
   Genes: k141_182_34

7. APDH
   2-aminoprop-2-enoate + H2O + H+ -> Ammonium + Pyruvate  (cytosol)

8. Serine racemase, EC 5.1.1.10, 5.1.1.18
   L-Serine <-> D-Serine  (cytosol)
   Genes: k141_113_72

9. L-cysteine, EC 4.2.1.22, 4.4.1.1
   Hydrogen sulfide + L-Serine <-> L-Cysteine + H2O  (cytosol)

Genes: k141_159_48, k141_160_15, k141_81_19, k141_154_33, k141_154_34, k141_154_35, k141_81_27, k141_154_31, k141_182_34, k141_113_72